One subsystem of KBase model GCF_001922545.1, a genome-scale metabolic model of Borreliella garinii: 3 reactions and 3 genes.
The model file names no subsystems; reactions are grouped by the subsystem or pathway that their identifiers have in BiGG, VMH, KEGG or MetaCyc, so a group may be only a fragment of its pathway.

- ATP + L-Alanine + UDP-MurNAc -> ADP + Phosphate + H+ + UDP-N-acetylmuramoyl-L-alanine in the cytosol. UDP-N-acetylmuramate:L-alanine ligase (ADP-forming) (EC 6.3.2.8), encoded by BLA33_RS00135. KEGG R03193.
- ATP + D-Glutamate + UDP-N-acetylmuramoyl-L-alanine -> ADP + Phosphate + H+ + UDP-N-acetylmuramoyl-L-alanyl-D-glutamate in the cytosol. UDP-N-acetylmuramoyl-L-alanine:D-glutamate ligase(ADP-forming) (EC 6.3.2.9), encoded by BLA33_RS01340. KEGG R02783.
- L-Glutamate <-> D-Glutamate in the cytosol. glutamate racemase (EC 5.1.1.3), encoded by BLA33_RS03785. KEGG R00260.

Genes: BLA33_RS00135, BLA33_RS01340, BLA33_RS03785

Subsystem: D-Glutamine and D-glutamate metabolism